SRR9205966.asm1 (Gibbons-Lab/2021_microbiome_course_data): Transport, Inner Membrane
Organism: an organism or community that the file does not name
153 reactions and 46 genes.
The model file names no subsystems; reactions are grouped by the subsystem or pathway that their identifiers have in BiGG, VMH, KEGG or MetaCyc, so a group may be only a fragment of its pathway.

reaction | equation | compartment | EC | gene rule | PMID
12DGR140tipp: 1,2 diacylglycerol transport via flipping (periplasm to cytoplasm, n-C14:0) | 1,2-Diacyl-sn-glycerol (ditetradecanoyl, n-C14:0) [periplasm] => 1,2-Diacyl-sn-glycerol (ditetradecanoyl, n-C14:0) [cytosol] | several | - | - | -
12DGR160tipp: 1,2 diacylglycerol transport via flipping (periplasm to cytoplasm, n-C16:0) | 1,2-Diacyl-sn-glycerol (dihexadecanoyl, n-C16:0) [periplasm] => 1,2-Diacyl-sn-glycerol (dihexadecanoyl, n-C16:0) [cytosol] | several | - | - | -
12DGR180tipp: 1,2 diacylglycerol transport via flipping (periplasm to cytoplasm, n-C18:0) | 1,2-Diacyl-sn-glycerol (dioctadecanoyl, n-C18:0) [periplasm] => 1,2-Diacyl-sn-glycerol (dioctadecanoyl, n-C18:0) [cytosol] | several | - | - | -
12DGR181tipp: 1,2 diacylglycerol transport via flipping (periplasm to cytoplasm, n-C18:1) | 1,2-Diacyl-sn-glycerol (dioctadec-11-enoyl, n-C18:1) [periplasm] => 1,2-Diacyl-sn-glycerol (dioctadec-11-enoyl, n-C18:1) [cytosol] | several | - | - | -
14GLUCANabcpp: 1,4-alpha-D-glucan transport via ABC system (periplasm) | 1,4-alpha-D-glucan [periplasm] + ATP [cytosol] + H2O [cytosol] => 1,4-alpha-D-glucan [cytosol] + ADP [cytosol] + H+ [cytosol] + Phosphate [cytosol] | several | - | - | -
2AGPE120tipp: 2-Acyl-sn-glycero-3-phosphoethanolamine (n-C12:0) transporter via facilitated diffusion (periplasm) | 2-Acyl-sn-glycero-3-phosphoethanolamine (n-C12:0) [periplasm] => 2-Acyl-sn-glycero-3-phosphoethanolamine (n-C12:0) [cytosol] | several | - | - | -
2AGPE140tipp: 2-Acyl-sn-glycero-3-phosphoethanolamine (n-C14:0) transporter via facilitated diffusion (periplasm) | 2-Acyl-sn-glycero-3-phosphoethanolamine (n-C14:0) [periplasm] => 2-Acyl-sn-glycero-3-phosphoethanolamine (n-C14:0) [cytosol] | several | - | - | -
2AGPE141tipp: 2-Acyl-sn-glycero-3-phosphoethanolamine (n-C14:1) transporter via facilitated diffusion (periplasm) | 2-Acyl-sn-glycero-3-phosphoethanolamine (n-C14:1) [periplasm] => 2-Acyl-sn-glycero-3-phosphoethanolamine (n-C14:1) [cytosol] | several | - | - | -
2AGPE160tipp: 2-Acyl-sn-glycero-3-phosphoethanolamine (n-C16:0) transporter via facilitated diffusion (periplasm) | 2-Acyl-sn-glycero-3-phosphoethanolamine (n-C16:0) [periplasm] => 2-Acyl-sn-glycero-3-phosphoethanolamine (n-C16:0) [cytosol] | several | - | k141_43_33 | -
2AGPE161tipp: 2-Acyl-sn-glycero-3-phosphoethanolamine (n-C16:1) transporter via facilitated diffusion (periplasm) | 2-Acyl-sn-glycero-3-phosphoethanolamine (n-C16:1) [periplasm] => 2-Acyl-sn-glycero-3-phosphoethanolamine (n-C16:1) [cytosol] | several | - | k141_43_33 | -
2AGPE180tipp: 2-Acyl-sn-glycero-3-phosphoethanolamine (n-C18:0) transporter via facilitated diffusion (periplasm) | 2-Acyl-sn-glycero-3-phosphoethanolamine (n-C18:0) [periplasm] => 2-Acyl-sn-glycero-3-phosphoethanolamine (n-C18:0) [cytosol] | several | - | k141_43_33 | -
2AGPE181tipp: 2-Acyl-sn-glycero-3-phosphoethanolamine (n-C18:1) transporter via facilitated diffusion (periplasm) | 2-Acyl-sn-glycero-3-phosphoethanolamine (n-C18:1) [periplasm] => 2-Acyl-sn-glycero-3-phosphoethanolamine (n-C18:1) [cytosol] | several | - | k141_43_33 | -
2AGPG120tipp: 2-Acyl-sn-glycero-3-phosphoglycerol (n-C12:0) transporter via facilitated diffusion (periplasm) | 2-Acyl-sn-glycero-3-phosphoglycerol (n-C12:0) [periplasm] => 2-Acyl-sn-glycero-3-phosphoglycerol (n-C12:0) [cytosol] | several | - | - | -
2AGPG141tipp: 2-Acyl-sn-glycero-3-phosphoglycerol (n-C14:1) transporter via facilitated diffusion (periplasm) | 2-Acyl-sn-glycero-3-phosphoglycerol (n-C14:1) [periplasm] => 2-Acyl-sn-glycero-3-phosphoglycerol (n-C14:1) [cytosol] | several | - | - | -
2AGPG160tipp: 2-Acyl-sn-glycero-3-phosphoglycerol (n-C16:0) transporter via facilitated diffusion (periplasm) | 2-Acyl-sn-glycero-3-phosphoglycerol (n-C16:0) [periplasm] => 2-Acyl-sn-glycero-3-phosphoglycerol (n-C16:0) [cytosol] | several | - | k141_43_33 | -
2AGPG161tipp: 2-Acyl-sn-glycero-3-phosphoglycerol (n-C16:1) transporter via facilitated diffusion (periplasm) | 2-Acyl-sn-glycero-3-phosphoglycerol (n-C16:1) [periplasm] => 2-Acyl-sn-glycero-3-phosphoglycerol (n-C16:1) [cytosol] | several | - | k141_43_33 | -
2AGPG180tipp: 2-Acyl-sn-glycero-3-phosphoglycerol (n-C18:0) transporter via facilitated diffusion (periplasm) | 2-Acyl-sn-glycero-3-phosphoglycerol (n-C18:0) [periplasm] => 2-Acyl-sn-glycero-3-phosphoglycerol (n-C18:0) [cytosol] | several | - | k141_43_33 | -
2AGPG181tipp: 2-Acyl-sn-glycero-3-phosphoglycerol (n-C18:1) transporter via facilitated diffusion (periplasm) | 2-Acyl-sn-glycero-3-phosphoglycerol (n-C18:1) [periplasm] => 2-Acyl-sn-glycero-3-phosphoglycerol (n-C18:1) [cytosol] | several | - | k141_43_33 | -
2PGt6pp: D Glycerate 2 phosphate phosphate antiporter periplasm | D-Glycerate 2-phosphate [periplasm] + Phosphate [cytosol] => D-Glycerate 2-phosphate [cytosol] + Phosphate [periplasm] | several | - | k141_30_11 | -
3PGt6pp: 3 Phospho D glycerate phosphate antiporter periplasm | 3-Phospho-D-glycerate [periplasm] + Phosphate [cytosol] => 3-Phospho-D-glycerate [cytosol] + Phosphate [periplasm] | several | - | k141_30_11 | -
ADNt2pp: Adenosine transport in via proton symport (periplasm) | Adenosine [periplasm] + H+ [periplasm] => Adenosine [cytosol] + H+ [cytosol] | several | - | k141_78_31 | -
ALAALAabcpp: D-alanyl-D-alanine (DalaDala) transport via ABC system (periplasm) | D-Alanyl-D-alanine [periplasm] + ATP [cytosol] + H2O [cytosol] => ADP [cytosol] + D-Alanyl-D-alanine [cytosol] + H+ [cytosol] + Phosphate [cytosol] | several | - | k141_31_29 | -
ALAabcpp: L-alanine transport via ABC system (periplasm) | L-Alanine [periplasm] + ATP [cytosol] + H2O [cytosol] => ADP [cytosol] + L-Alanine [cytosol] + H+ [cytosol] + Phosphate [cytosol] | several | - | k141_12_19 or (k141_12_19 and k141_75_77) | -
ALAt4pp: L-alanine transport in via sodium symport (periplasm) | L-Alanine [periplasm] + Sodium [periplasm] => L-Alanine [cytosol] + Sodium [cytosol] | several | - | k141_64_111 | -
APCtpp: Ampicilin transport  periplasm | Ampicillin [periplasm] => Ampicillin [cytosol] | several | - | - | -
ASPabcpp: L-aspartate transport via ABC system (periplasm) | L-Aspartate [periplasm] + ATP [cytosol] + H2O [cytosol] => ADP [cytosol] + L-Aspartate [cytosol] + H+ [cytosol] + Phosphate [cytosol] | several | 3.6.3.21 | k141_47_34 or k141_69_25 | -
ASPtpp: L-aspartate uptake via facillitated diffusion | L-Aspartate [periplasm] <=> L-Aspartate [cytosol] | several | - | k141_14_55 | -
CA2abcpp: Calcium transport via ABC system (periplasm) | ATP [cytosol] + Calcium [periplasm] + H2O [cytosol] => ADP [cytosol] + Calcium [cytosol] + H+ [cytosol] + Phosphate [cytosol] | several | 3.6.3.8 | k141_1_181 | -
CD2t4pp: Cadmium (Cd+2) transport out via proton antiport (periplasm) | Cadmium [cytosol] + H+ [periplasm] + Potassium [periplasm] => Cadmium [periplasm] + H+ [cytosol] + Potassium [cytosol] | several | - | k141_13_28 or k141_57_71 or (k141_13_28 and k141_42_209) or (k141_42_209 and k141_57_71) | -
CGLYabcpp: L-Cysteinylglycine (Cys-Gly) transport via ABC system (periplasm) | ATP [cytosol] + Cys Gly [periplasm] + H2O [cytosol] => ADP [cytosol] + Cys Gly [cytosol] + H+ [cytosol] + Phosphate [cytosol] | several | - | k141_31_29 | -
CHLabcpp: Choline transport via ABC system (periplasm) | ATP [cytosol] + Choline [periplasm] + H2O [cytosol] => ADP [cytosol] + Choline [cytosol] + H+ [cytosol] + Phosphate [cytosol] | several | - | k141_43_114 or k141_47_34 | -
CMt2ppi: Chloramphenicol transport via diffusion  periplasm to cytosol | Chloramphenicol [periplasm] => Chloramphenicol [cytosol] | several | - | - | -
CO2tpp: CO2 transporter via diffusion (periplasm) | CO2 [periplasm] <=> CO2 [cytosol] | several | - | none (spontaneous) | -
COBALTt4pp: Cobalt transport out via proton antiporter (periplasm) | Co2+ [cytosol] + H+ [periplasm] + Potassium [periplasm] => Co2+ [periplasm] + H+ [cytosol] + Potassium [cytosol] | several | - | k141_13_28 or k141_57_71 or (k141_13_28 and k141_42_209) or (k141_42_209 and k141_57_71) | -
CUabcpp: Copper transport via ABC system (periplasm) | ATP [cytosol] + Copper [periplasm] + H2O [cytosol] => ADP [cytosol] + Copper [cytosol] + H+ [cytosol] + Phosphate [cytosol] | several | 3.6.3.4 | k141_57_93 or (k141_75_100 and k141_75_40) | -
CYTDt2pp: Cytidine transport in via proton symport (periplasm) | Cytidine [periplasm] + H+ [periplasm] => Cytidine [cytosol] + H+ [cytosol] | several | - | k141_78_31 | -
DADNt2pp: Deoxyadenosine transport in via proton symport (periplasm) | Deoxyadenosine [periplasm] + H+ [periplasm] => Deoxyadenosine [cytosol] + H+ [cytosol] | several | - | k141_78_31 | -
DALAabcpp: D-alanine transport via ABC peptide transporter | D-Alanine [periplasm] + ATP [cytosol] + H2O [cytosol] => ADP [cytosol] + D-Alanine [cytosol] + H+ [cytosol] + Phosphate [cytosol] | several | - | k141_12_19 and k141_30_19 | -
DCYTt2pp: Deoxycytidine transport in via proton symport (periplasm) | Deoxycytidine [periplasm] + H+ [periplasm] => Deoxycytidine [cytosol] + H+ [cytosol] | several | - | k141_78_31 | -
DGSNt2pp: Deoxyguanosine transport in via proton symport (periplasm) | Deoxyguanosine [periplasm] + H+ [periplasm] => Deoxyguanosine [cytosol] + H+ [cytosol] | several | - | k141_78_31 | -
DINSt2pp: Deoxyinosine transport in via proton symport (periplasm) | Deoxyinosine [periplasm] + H+ [periplasm] => Deoxyinosine [cytosol] + H+ [cytosol] | several | - | k141_78_31 | -
DURIt2pp: Deoxyuridine transport in via proton symport (periplasm) | Deoxyuridine [periplasm] + H+ [periplasm] => Deoxyuridine [cytosol] + H+ [cytosol] | several | - | k141_78_31 | -
F6Pt6_2pp: Fructose-6-phosphate transport via phosphate antiport (periplasm) | D-Fructose 6-phosphate [periplasm] + 2 Phosphate [cytosol] => D-Fructose 6-phosphate [cytosol] + 2 Phosphate [periplasm] | several | - | k141_30_11 | -
FALDtpp: Formaldehyde transport via diffusion (periplasm) | Formaldehyde [periplasm] <=> Formaldehyde [cytosol] | several | - | none (spontaneous) | -
FE3Gabcpp: Iron (III) transport via ABC system (GTP) (periplasm) | Iron (Fe3+) [periplasm] + GTP [cytosol] + H2O [cytosol] => Iron (Fe3+) [cytosol] + GDP [cytosol] + H+ [cytosol] + Phosphate [cytosol] | several | - | k141_47_44 | -
FEENTER2tpp: Enterochelin transport2 via ABC system periplasm | ATP [cytosol] + Enterochelin [cytosol] + H2O [cytosol] => ADP [cytosol] + Enterochelin [periplasm] + H+ [cytosol] + Phosphate [cytosol] | several | - | k141_29_11 | -
FUMt1pp: Fumarate transport via diffusion in (periplasm) | Fumarate [periplasm] <=> Fumarate [cytosol] | several | - | k141_14_55 | -
G6Pt6_2pp: Glucose-6-phosphate transport via phosphate antiport (periplasm) | D-Glucose 6-phosphate [periplasm] + 2 Phosphate [cytosol] => D-Glucose 6-phosphate [cytosol] + 2 Phosphate [periplasm] | several | - | k141_30_11 | -
GALt2pp: D-galactose transport in via proton symport (periplasm) | D-Galactose [periplasm] + H+ [periplasm] => D-Galactose [cytosol] + H+ [cytosol] | several | - | k141_64_139 | -
GAM6Pt6_2pp: D-Glucosamine 6-phosphate transport via phosphate antiport (periplasm) | D-Glucosamine 6-phosphate [periplasm] + 2 Phosphate [cytosol] => D-Glucosamine 6-phosphate [cytosol] + 2 Phosphate [periplasm] | several | - | k141_30_11 | -
GLCURt2rpp: D-glucuronate transport via proton symport, reversible (periplasm) | D-Glucuronate [periplasm] + H+ [periplasm] => D-Glucuronate [cytosol] + H+ [cytosol] | several | - | k141_43_15 | -
GLCt2pp: D-glucose transport in via proton symport (periplasm) | D-Glucose [periplasm] + H+ [periplasm] => D-Glucose [cytosol] + H+ [cytosol] | several | - | k141_64_139 | -
GLNabcpp: L-glutamine transport via ABC system (periplasm) | ATP [cytosol] + L-Glutamine [periplasm] + H2O [cytosol] => ADP [cytosol] + L-Glutamine [cytosol] + H+ [cytosol] + Phosphate [cytosol] | several | 3.6.3.21 | k141_47_34 or k141_69_25 | -
GLUabcpp: L-glutamate transport via ABC system (periplasm) | ATP [cytosol] + L-Glutamate [periplasm] + H2O [cytosol] => ADP [cytosol] + L-Glutamate [cytosol] + H+ [cytosol] + Phosphate [cytosol] | several | 3.6.3.21 | k141_47_34 or k141_69_25 | -
GLYC3Pt6pp: Glycerol-3-phosphate : phosphate antiporter (periplasm) | Glycerol 3-phosphate [periplasm] + Phosphate [cytosol] => Glycerol 3-phosphate [cytosol] + Phosphate [periplasm] | several | - | k141_30_11 | -
GLYCtpp: Glycerol transport via channel (periplasm) | Glycerol [cytosol] <=> Glycerol [periplasm] | several | - | none (spontaneous) | -
GLYt4pp: Glycine transport in via sodium symport (periplasm) | Glycine [periplasm] + Sodium [periplasm] => Glycine [cytosol] + Sodium [cytosol] | several | - | k141_64_111 | -
GSNt2pp: Guanosine transport in via proton symport (periplasm) | Guanosine [periplasm] + H+ [periplasm] => Guanosine [cytosol] + H+ [cytosol] | several | - | k141_78_31 | -
GTHRDabc2pp: Glutathione export via ABC system (cytoplasm to periplasm) | ATP [cytosol] + Reduced glutathione [cytosol] + H2O [cytosol] => ADP [cytosol] + Reduced glutathione [periplasm] + H+ [cytosol] + Phosphate [cytosol] | several | - | k141_29_11 | -
H2Otpp: H2O transport via diffusion (periplasm) | H2O [periplasm] <=> H2O [cytosol] | several | - | none (spontaneous) | -
H2tpp: Hydrogen transport diffusion (periplasm) | Hydrogen [periplasm] <=> Hydrogen [cytosol] | several | - | none (spontaneous) | -
HG2tppi: Mercury  Hg2  transport via diffusion  periplasm to cytoplasm | Mercury charged 2 [periplasm] => Mercury charged 2 [cytosol] | several | - | - | -
HKtpp: H+/K+ gastric/non-gastric P-ATPase and ABC ATPase (periplasm) | ATP [cytosol] + H2O [cytosol] + Potassium [periplasm] => ADP [cytosol] + H+ [periplasm] + Potassium [cytosol] + Phosphate [cytosol] | several | 3.6.3.10, 3.6.3.12 | k141_64_145 and k141_64_146 and k141_64_147 | -
ILEabcpp: L-isoleucine transport via ABC system (periplasm) | ATP [cytosol] + H2O [cytosol] + L-Isoleucine [periplasm] => ADP [cytosol] + H+ [cytosol] + L-Isoleucine [cytosol] + Phosphate [cytosol] | several | - | k141_12_19 or k141_69_25 or k141_75_77 or (k141_12_19 and k141_30_19) or (k141_12_19 and k141_75_77) | -
INDOLEt2pp: Indole transport via proton symport, irreversible (periplasm) | H+ [periplasm] + Indole [periplasm] => H+ [cytosol] + Indole [cytosol] | several | - | k141_47_47 or k141_75_17 or (k141_47_47 and k141_57_71) or (k141_57_71 and k141_75_17) | -
INSt2pp: Inosine transport in via proton symport (periplasm) | H+ [periplasm] + Inosine [periplasm] => H+ [cytosol] + Inosine [cytosol] | several | - | k141_78_31 | -
LCTSt3ipp: Lactose transport via proton aniport (periplasm) | H+ [periplasm] + Lactose [cytosol] => H+ [cytosol] + Lactose [periplasm] | several | - | k141_69_17 | -
LEUabcpp: L-leucine transport via ABC system (periplasm) | ATP [cytosol] + H2O [cytosol] + L-Leucine [periplasm] => ADP [cytosol] + H+ [cytosol] + L-Leucine [cytosol] + Phosphate [cytosol] | several | - | k141_12_19 or k141_69_25 or k141_75_77 or (k141_12_19 and k141_30_19) or (k141_12_19 and k141_75_77) | -
LYSabcpp: L-lysine transport via ABC system (periplasm) | ATP [cytosol] + H2O [cytosol] + L-Lysine [periplasm] => ADP [cytosol] + H+ [cytosol] + L-Lysine [cytosol] + Phosphate [cytosol] | several | 3.6.3.21 | k141_69_25 | -
LYXt2pp: L-Lyxose transport via proton symport (periplasm) | H+ [periplasm] + L-Lyxose [periplasm] => H+ [cytosol] + L-Lyxose [cytosol] | several | - | k141_55_26 | -
MAN6Pt6_2pp: Mannose-6-phosphate transport via phosphate antiport (periplasm) | D-Mannose 6-phosphate [periplasm] + 2 Phosphate [cytosol] => D-Mannose 6-phosphate [cytosol] + 2 Phosphate [periplasm] | several | - | k141_30_11 | -
MEOHtrpp: Methanol reversible transport via diffusion (periplasm) | Methanol [periplasm] <=> Methanol [cytosol] | several | - | none (spontaneous) | -
METabcpp: L-methionine transport via ABC system (periplasm) | ATP [cytosol] + H2O [cytosol] + L-Methionine [periplasm] => ADP [cytosol] + H+ [cytosol] + L-Methionine [cytosol] + Phosphate [cytosol] | several | - | k141_43_182 or k141_49_202 or k141_69_25 | -
MGt2pp: Magnesium transport in via proton symport (periplasm) | H+ [periplasm] + Magnesium [periplasm] => H+ [cytosol] + Magnesium [cytosol] | several | - | k141_43_157 | -
MNt2pp: Manganese (Mn+2) transport in via proton symport (periplasm) | H+ [periplasm] + Manganese [periplasm] => H+ [cytosol] + Manganese [cytosol] | several | - | k141_40_2 or k141_75_100 | -
M_XYLtpp: Passive diffusion | M-Xylene [periplasm] <=> M-Xylene [cytosol] | several | - | - | -
NH4t3pp: Ammonia transport out via proton antiport | H+ [periplasm] + Ammonium [cytosol] => H+ [cytosol] + Ammonium [periplasm] | several | - | k141_51_14 | -
NI2t4pp: Nickel transport out via antiport (periplasm) | H+ [periplasm] + Potassium [periplasm] + Nickel [cytosol] => H+ [cytosol] + Potassium [cytosol] + Nickel [periplasm] | several | - | k141_13_28 or k141_57_71 or (k141_13_28 and k141_42_209) or (k141_42_209 and k141_57_71) | -
PA120abcpp: Phosphatidate transport via ABC system (n-C12:0, periplasm) | ATP [cytosol] + H2O [cytosol] + 1,2-didodecanoyl-sn-glycerol 3-phosphate [cytosol] => ADP [cytosol] + H+ [cytosol] + 1,2-didodecanoyl-sn-glycerol 3-phosphate [periplasm] + Phosphate [cytosol] | several | - | k141_29_11 | -
PA140abcpp: Phosphatidate transport via ABC system (n-C14:0, periplasm) | ATP [cytosol] + H2O [cytosol] + 1,2-ditetradecanoyl-sn-glycerol 3-phosphate [cytosol] => ADP [cytosol] + H+ [cytosol] + 1,2-ditetradecanoyl-sn-glycerol 3-phosphate [periplasm] + Phosphate [cytosol] | several | - | k141_29_11 | -
PA141abcpp: Phosphatidate transport via ABC system (n-C14:1, periplasm) | ATP [cytosol] + H2O [cytosol] + 1,2-ditetradec-7-enoyl-sn-glycerol 3-phosphate [cytosol] => ADP [cytosol] + H+ [cytosol] + 1,2-ditetradec-7-enoyl-sn-glycerol 3-phosphate [periplasm] + Phosphate [cytosol] | several | - | k141_29_11 | -
PA160abcpp: Phosphatidate transport via ABC system (n-C16:0, periplasm) | ATP [cytosol] + H2O [cytosol] + 1,2-dihexadecanoyl-sn-glycerol 3-phosphate [cytosol] => ADP [cytosol] + H+ [cytosol] + 1,2-dihexadecanoyl-sn-glycerol 3-phosphate [periplasm] + Phosphate [cytosol] | several | - | k141_29_11 | -
PA161abcpp: Phosphatidate transport via ABC system (n-C16:1, periplasm) | ATP [cytosol] + H2O [cytosol] + 1,2-dihexadec-9-enoyl-sn-glycerol 3-phosphate [cytosol] => ADP [cytosol] + H+ [cytosol] + 1,2-dihexadec-9-enoyl-sn-glycerol 3-phosphate [periplasm] + Phosphate [cytosol] | several | - | k141_29_11 | -
PA180abcpp: Phosphatidate transport via ABC system (n-C18:0, periplasm) | ATP [cytosol] + H2O [cytosol] + 1,2-dioctadecanoyl-sn-glycerol 3-phosphate [cytosol] => ADP [cytosol] + H+ [cytosol] + 1,2-dioctadecanoyl-sn-glycerol 3-phosphate [periplasm] + Phosphate [cytosol] | several | - | k141_29_11 | -
PA181abcpp: Phosphatidate transport via ABC system (n-C18:1, periplasm) | ATP [cytosol] + H2O [cytosol] + 1,2-dioctadec-11-enoyl-sn-glycerol 3-phosphate [cytosol] => ADP [cytosol] + H+ [cytosol] + 1,2-dioctadec-11-enoyl-sn-glycerol 3-phosphate [periplasm] + Phosphate [cytosol] | several | - | k141_29_11 | -
PE120abcpp: Phosphatidylethanolamine transport via ABC system (n-C12:0, periplasm) | ATP [cytosol] + H2O [cytosol] + Phosphatidylethanolamine (didodecanoyl, n-C12:0) [cytosol] => ADP [cytosol] + H+ [cytosol] + Phosphatidylethanolamine (didodecanoyl, n-C12:0) [periplasm] + Phosphate [cytosol] | several | - | k141_29_11 | -
PE140abcpp: Phosphatidylethanolamine transport via ABC system (n-C14:0, periplasm) | ATP [cytosol] + H2O [cytosol] + Phosphatidylethanolamine (ditetradecanoyl, n-C14:0) [cytosol] => ADP [cytosol] + H+ [cytosol] + Phosphatidylethanolamine (ditetradecanoyl, n-C14:0) [periplasm] + Phosphate [cytosol] | several | - | k141_29_11 | -
PE141abcpp: Phosphatidylethanolamine transport via ABC system (n-C14:1, periplasm) | ATP [cytosol] + H2O [cytosol] + Phosphatidylethanolamine (ditetradec-7-enoyl, n-C14:1) [cytosol] => ADP [cytosol] + H+ [cytosol] + Phosphatidylethanolamine (ditetradec-7-enoyl, n-C14:1) [periplasm] + Phosphate [cytosol] | several | - | k141_29_11 | -
PE160abcpp: Phosphatidylethanolamine transport via ABC system (n-C16:0, periplasm) | ATP [cytosol] + H2O [cytosol] + Phosphatidylethanolamine (dihexadecanoyl, n-C16:0) [cytosol] => ADP [cytosol] + H+ [cytosol] + Phosphatidylethanolamine (dihexadecanoyl, n-C16:0) [periplasm] + Phosphate [cytosol] | several | - | k141_29_11 | -
PE161abcpp: Phosphatidylethanolamine transport via ABC system (n-C16:1, periplasm) | ATP [cytosol] + H2O [cytosol] + Phosphatidylethanolamine (dihexadec-9enoyl, n-C16:1) [cytosol] => ADP [cytosol] + H+ [cytosol] + Phosphatidylethanolamine (dihexadec-9enoyl, n-C16:1) [periplasm] + Phosphate [cytosol] | several | - | k141_29_11 | -
PE180abcpp: Phosphatidylethanolamine transport via ABC system (n-C18:0, periplasm) | ATP [cytosol] + H2O [cytosol] + Phosphatidylethanolamine (dioctadecanoyl, n-C18:0) [cytosol] => ADP [cytosol] + H+ [cytosol] + Phosphatidylethanolamine (dioctadecanoyl, n-C18:0) [periplasm] + Phosphate [cytosol] | several | - | k141_29_11 | -
PE181abcpp: Phosphatidylethanolamine transport via ABC system (n-C18:1, periplasm) | ATP [cytosol] + H2O [cytosol] + Phosphatidylethanolamine (dioctadec-11-enoyl, n-C18:1) [cytosol] => ADP [cytosol] + H+ [cytosol] + Phosphatidylethanolamine (dioctadec-11-enoyl, n-C18:1) [periplasm] + Phosphate [cytosol] | several | - | k141_29_11 | -
PEPt6pp: Phosphoenolpyruvate phosphate antiporter periplasm | Phosphoenolpyruvate [periplasm] + Phosphate [cytosol] => Phosphoenolpyruvate [cytosol] + Phosphate [periplasm] | several | - | k141_30_11 | -
ACGAptspp: N-Acetyl-D-glucosamine transport via PEP:Pyr PTS  (periplasm) | N-Acetyl-D-glucosamine [periplasm] + Phosphoenolpyruvate [cytosol] => N-Acetyl-D-glucosamine 6-phosphate [cytosol] + Pyruvate [cytosol] | several | - | k141_47_61 or (k141_47_61 and k141_47_62) | -
CELBpts: Cellobiose transport via PEPPyr PTS | Cellobiose [extracellular space] + Phosphoenolpyruvate [cytosol] => 6-Phospho-beta-D-glucosyl-(1,4)-D-glucose [cytosol] + Pyruvate [cytosol] | several | - | k141_47_62 or (k141_47_61 and k141_47_62) | -
FRUpts2pp: Fructose transport via PEP:Pyr PTS (f6p generating) (periplasm) | D-Fructose [periplasm] + Phosphoenolpyruvate [cytosol] => D-Fructose 6-phosphate [cytosol] + Pyruvate [cytosol] | several | - | k141_47_61 or (k141_47_61 and k141_47_62) | -
FRUptspp: D-fructose transport via PEP:Pyr PTS (periplasm) | D-Fructose [periplasm] + Phosphoenolpyruvate [cytosol] => D-Fructose 1-phosphate [cytosol] + Pyruvate [cytosol] | several | - | k141_47_62 or (k141_47_60 and k141_47_61) or (k141_47_60 and k141_47_61 and k141_47_62) | -
GLCptspp: D-glucose transport via PEP:Pyr PTS (periplasm) | D-Glucose [periplasm] + Phosphoenolpyruvate [cytosol] => D-Glucose 6-phosphate [cytosol] + Pyruvate [cytosol] | several | - | k141_47_61 or (k141_47_61 and k141_47_62) | -
MNLptspp: Mannitol transport via PEP:Pyr PTS (periplasm) | D-Mannitol [periplasm] + Phosphoenolpyruvate [cytosol] => D-Mannitol 1-phosphate [cytosol] + Pyruvate [cytosol] | several | - | (k141_47_60 and k141_47_61) or (k141_47_61 and k141_47_62) or (k141_47_60 and k141_47_61 and k141_47_62) | -
PG120abcpp: Phosphatidylglycerol transport via ABC system (n-C12:0, periplasm) | ATP [cytosol] + H2O [cytosol] + Phosphatidylglycerol (didodecanoyl, n-C12:0) [cytosol] => ADP [cytosol] + H+ [cytosol] + Phosphatidylglycerol (didodecanoyl, n-C12:0) [periplasm] + Phosphate [cytosol] | several | - | k141_29_11 | -
PG140abcpp: Phosphatidylglycerol transport via ABC system (n-C14:0, periplasm) | ATP [cytosol] + H2O [cytosol] + Phosphatidylglycerol (ditetradecanoyl, n-C14:0) [cytosol] => ADP [cytosol] + H+ [cytosol] + Phosphatidylglycerol (ditetradecanoyl, n-C14:0) [periplasm] + Phosphate [cytosol] | several | - | k141_29_11 | -
PG141abcpp: Phosphatidylglycerol transport via ABC system (n-C14:1, periplasm) | ATP [cytosol] + H2O [cytosol] + Phosphatidylglycerol (ditetradec-7-enoyl, n-C14:1) [cytosol] => ADP [cytosol] + H+ [cytosol] + Phosphatidylglycerol (ditetradec-7-enoyl, n-C14:1) [periplasm] + Phosphate [cytosol] | several | - | k141_29_11 | -
PG160abcpp: Phosphatidylglycerol transport via ABC system (n-C16:0, periplasm) | ATP [cytosol] + H2O [cytosol] + Phosphatidylglycerol (dihexadecanoyl, n-C16:0) [cytosol] => ADP [cytosol] + H+ [cytosol] + Phosphatidylglycerol (dihexadecanoyl, n-C16:0) [periplasm] + Phosphate [cytosol] | several | - | k141_29_11 | -
PG161abcpp: Phosphatidylglycerol transport via ABC system (n-C16:1, periplasm) | ATP [cytosol] + H2O [cytosol] + Phosphatidylglycerol (dihexadec-9-enoyl, n-C16:1) [cytosol] => ADP [cytosol] + H+ [cytosol] + Phosphatidylglycerol (dihexadec-9-enoyl, n-C16:1) [periplasm] + Phosphate [cytosol] | several | - | k141_29_11 | -
PG180abcpp: Phosphatidylglycerol transport via ABC system (n-C18:0, periplasm) | ATP [cytosol] + H2O [cytosol] + Phosphatidylglycerol (dioctadecanoyl, n-C18:0) [cytosol] => ADP [cytosol] + H+ [cytosol] + Phosphatidylglycerol (dioctadecanoyl, n-C18:0) [periplasm] + Phosphate [cytosol] | several | - | k141_29_11 | -
PG181abcpp: Phosphatidylglycerol transport via ABC system (n-C18:1, periplasm) | ATP [cytosol] + H2O [cytosol] + Phosphatidylglycerol (dioctadec-11-enoyl, n-C18:1) [cytosol] => ADP [cytosol] + H+ [cytosol] + Phosphatidylglycerol (dioctadec-11-enoyl, n-C18:1) [periplasm] + Phosphate [cytosol] | several | - | k141_29_11 | -
PGP120abcpp: Phosphatidylglycerophosphate transport via ABC system (n-C12:0, periplasm) | ATP [cytosol] + H2O [cytosol] + Phosphatidylglycerophosphate (didodecanoyl, n-C12:0) [cytosol] => ADP [cytosol] + H+ [cytosol] + Phosphatidylglycerophosphate (didodecanoyl, n-C12:0) [periplasm] + Phosphate [cytosol] | several | - | k141_29_11 | -
PGP140abcpp: Phosphatidylglycerophosphate transport via ABC system (n-C14:0, periplasm) | ATP [cytosol] + H2O [cytosol] + Phosphatidylglycerophosphate (ditetradecanoyl, n-C14:0) [cytosol] => ADP [cytosol] + H+ [cytosol] + Phosphatidylglycerophosphate (ditetradecanoyl, n-C14:0) [periplasm] + Phosphate [cytosol] | several | - | k141_29_11 | -
PGP141abcpp: Phosphatidylglycerophosphate transport via ABC system (n-C14:1, periplasm) | ATP [cytosol] + H2O [cytosol] + Phosphatidylglycerophosphate (ditetradec-7-enoyl, n-C14:1) [cytosol] => ADP [cytosol] + H+ [cytosol] + Phosphatidylglycerophosphate (ditetradec-7-enoyl, n-C14:1) [periplasm] + Phosphate [cytosol] | several | - | k141_29_11 | -
PGP160abcpp: Phosphatidylglycerophosphate transport via ABC system (n-C16:0, periplasm) | ATP [cytosol] + H2O [cytosol] + Phosphatidylglycerophosphate (dihexadecanoyl, n-C16:0) [cytosol] => ADP [cytosol] + H+ [cytosol] + Phosphatidylglycerophosphate (dihexadecanoyl, n-C16:0) [periplasm] + Phosphate [cytosol] | several | - | k141_29_11 | -
PGP161abcpp: Phosphatidylglycerophosphate transport via ABC system (n-C16:1, periplasm) | ATP [cytosol] + H2O [cytosol] + Phosphatidylglycerophosphate (dihexadec-9-enoyl, n-C16:1) [cytosol] => ADP [cytosol] + H+ [cytosol] + Phosphatidylglycerophosphate (dihexadec-9-enoyl, n-C16:1) [periplasm] + Phosphate [cytosol] | several | - | k141_29_11 | -
PGP180abcpp: Phosphatidylglycerophosphate transport via ABC system (n-C18:0, periplasm) | ATP [cytosol] + H2O [cytosol] + Phosphatidylglycerophosphate (dioctadecanoyl, n-C18:0) [cytosol] => ADP [cytosol] + H+ [cytosol] + Phosphatidylglycerophosphate (dioctadecanoyl, n-C18:0) [periplasm] + Phosphate [cytosol] | several | - | k141_29_11 | -
PGP181abcpp: Phosphatidylglycerophosphate transport via ABC system (n-C18:1, periplasm) | ATP [cytosol] + H2O [cytosol] + Phosphatidylglycerophosphate (dioctadec-11-enoyl, n-C18:1) [cytosol] => ADP [cytosol] + H+ [cytosol] + Phosphatidylglycerophosphate (dioctadec-11-enoyl, n-C18:1) [periplasm] + Phosphate [cytosol] | several | - | k141_29_11 | -
PHEME2abcpp: Protoheme transport via ABC system  periplasm to cytosol | ATP [cytosol] + H2O [cytosol] + Protoheme [periplasm] => ADP [cytosol] + H+ [cytosol] + Protoheme [cytosol] + Phosphate [cytosol] | several | - | k141_50_76 | -
PPA_1pp: Inorganic diphosphatase (one proton translocation) (periplasm) | H2O [cytosol] + Diphosphate [cytosol] => H+ [periplasm] + 2 Phosphate [cytosol] | several | 3.6.1.1 | k141_49_46 | -
PROGLYabcpp: L-Prolinylglycine (Pro-Gly) transport via ABC system (periplasm) | ATP [cytosol] + H2O [cytosol] + L-Prolinylglycine [periplasm] => ADP [cytosol] + H+ [cytosol] + Phosphate [cytosol] + L-Prolinylglycine [cytosol] | several | - | k141_31_29 | -
PTRCabcpp: Putrescine transport via ABC system (periplasm) | ATP [cytosol] + H2O [cytosol] + Putrescine [periplasm] => ADP [cytosol] + H+ [cytosol] + Phosphate [cytosol] + Putrescine [cytosol] | several | 3.6.3.31 | k141_30_15 or k141_47_34 | -
P_XYLtpp: P methyltoluene passive diffusion | P-methyltoluene [periplasm] => P-methyltoluene [cytosol] | several | - | - | -
RMNtpp: L-rhamnose transport via proton symport (periplasm) | H+ [periplasm] + L-Rhamnose [periplasm] => H+ [cytosol] + L-Rhamnose [cytosol] | several | - | k141_55_26 | -
SALCHS4abcpp: Salmochelin S4 transport via ABC system periplasm | ATP [cytosol] + H2O [cytosol] + Salmochelin-S4 [cytosol] => ADP [cytosol] + H+ [cytosol] + Phosphate [cytosol] + Salmochelin-S4 [periplasm] | several | - | k141_29_11 | -
SO3abcpp: Sulfite transport via ABC system (periplasm) | ATP [cytosol] + H2O [cytosol] + Sulfite [periplasm] => ADP [cytosol] + H+ [cytosol] + Phosphate [cytosol] + Sulfite [cytosol] | several | - | k141_31_29 or k141_49_202 | -
SPMDabcpp: Spermidine transport via ABC system (periplasm) | ATP [cytosol] + H2O [cytosol] + Spermidine [periplasm] => ADP [cytosol] + H+ [cytosol] + Phosphate [cytosol] + Spermidine [cytosol] | several | 3.6.3.31 | k141_47_34 | -
SUCCt1pp: Succinate transport via diffusion in (periplasm) | Succinate [periplasm] <=> Succinate [cytosol] | several | - | k141_14_55 | -
THMDt2pp: Thymidine transport in via proton symport (periplasm) | H+ [periplasm] + Thymidine [periplasm] => H+ [cytosol] + Thymidine [cytosol] | several | - | k141_78_31 | -
THRabcpp: L-threonine transport via ABC system (periplasm) | ATP [cytosol] + H2O [cytosol] + L-Threonine [periplasm] => ADP [cytosol] + H+ [cytosol] + Phosphate [cytosol] + L-Threonine [cytosol] | several | - | k141_12_19 or k141_75_77 or (k141_12_19 and k141_75_77) | -
TNTtpp: Trinitrotoluene transport via diffusion  periplasm to cytosol  irreversible | 2 4 6 Trinitrotoluene [periplasm] => 2 4 6 Trinitrotoluene [cytosol] | several | - | - | -
TOLtpp: Toluene transport via diffusion | Toluene [periplasm] => Toluene [cytosol] | several | - | - | -
TTRCYCt2pp: Tetracycline transport | H+ [periplasm] + Tetracycline [periplasm] => H+ [cytosol] + Tetracycline [cytosol] | several | - | - | -
UREAtpp: Urea transport via facilitate diffusion (periplasm) | Urea [periplasm] <=> Urea [cytosol] | several | - | - | -
URIt2pp: Uridine transport in via proton symport (periplasm) | H+ [periplasm] + Uridine [periplasm] => H+ [cytosol] + Uridine [cytosol] | several | - | k141_78_31 | -
VALabcpp: L-valine transport via ABC system (periplasm) | ATP [cytosol] + H2O [cytosol] + L-Valine [periplasm] => ADP [cytosol] + H+ [cytosol] + Phosphate [cytosol] + L-Valine [cytosol] | several | - | k141_12_19 or k141_69_25 or k141_75_77 or (k141_12_19 and k141_30_19) or (k141_12_19 and k141_75_77) | -
XTSNt2rpp: Xanthosine transport via proton symport (periplasm) | H+ [periplasm] + Xanthosine [periplasm] => H+ [cytosol] + Xanthosine [cytosol] | several | - | k141_78_31 | -
XYLt2pp: D-xylose transport in via proton symport (periplasm) | H+ [periplasm] + D-Xylose [periplasm] => H+ [cytosol] + D-Xylose [cytosol] | several | - | k141_64_139 | -
ZN2t4pp: Zinc transport out via antiport (periplasm) | H+ [periplasm] + Potassium [periplasm] + Zinc [cytosol] => H+ [cytosol] + Potassium [cytosol] + Zinc [periplasm] | several | - | k141_13_28 or k141_57_71 or (k141_13_28 and k141_42_209) or (k141_42_209 and k141_57_71) | -
ARBabcpp: L-arabinose transport via ABC system (periplasm) | L-Arabinose [periplasm] + ATP [cytosol] + H2O [cytosol] => ADP [cytosol] + L-Arabinose [cytosol] + H+ [cytosol] + Phosphate [cytosol] | several | 3.6.3.17 | k141_30_19 | -
ARBt3ipp: L-arabinose transport via proton antiport (periplasm) | L-Arabinose [cytosol] + H+ [periplasm] => L-Arabinose [periplasm] + H+ [cytosol] | several | - | k141_69_17 | -
ARBt2rpp: L-arabinose transport via proton symport (periplasm) | L-Arabinose [periplasm] + H+ [periplasm] => L-Arabinose [cytosol] + H+ [cytosol] | several | - | k141_51_19 or k141_64_139 | -
CRO4abcpp: Chromate transport via ABC system (periplasm) | ATP [cytosol] + Chromate [periplasm] + H2O [cytosol] => ADP [cytosol] + Chromate [cytosol] + H+ [cytosol] + Phosphate [cytosol] | several | - | k141_31_29 or k141_49_202 | -
CRO4t3pp: Chromate transport out via proton antiport (cytoplasm to periplasm) | Chromate [cytosol] + H+ [periplasm] => Chromate [periplasm] + H+ [cytosol] | several | - | k141_61_12 and k141_61_13 | -
CYSabc2pp: L-cysteine export via ABC system (cytoplasm to periplasm) | ATP [cytosol] + L-Cysteine [cytosol] + H2O [cytosol] => ADP [cytosol] + L-Cysteine [periplasm] + H+ [cytosol] + Phosphate [cytosol] | several | 3.6.3.21 | k141_29_11 | -
CYSabcpp: L-cysteine uptake via ABC system (periplasm) | ATP [cytosol] + L-Cysteine [periplasm] + H2O [cytosol] => ADP [cytosol] + L-Cysteine [cytosol] + H+ [cytosol] + Phosphate [cytosol] | several | 3.6.3.21 | k141_43_182 | -
CYStpp: L-cysteine export via facilitated transport | L-Cysteine [cytosol] => L-Cysteine [periplasm] | several | - | k141_49_208 | -
DARBabcpp: D-arabinose transport via ABC system (periplasm) | D Arabinose [periplasm] + ATP [cytosol] + H2O [cytosol] => ADP [cytosol] + D Arabinose [cytosol] + H+ [cytosol] + Phosphate [cytosol] | several | - | k141_30_19 | -
DARBt3ipp: D-arabinose transport via proton antiport (periplasm) | D Arabinose [cytosol] + H+ [periplasm] => D Arabinose [periplasm] + H+ [cytosol] | several | - | k141_69_17 | -
DARBt2rpp: D-arabinose transport via proton symport (periplasm) | D Arabinose [periplasm] + H+ [periplasm] => D Arabinose [cytosol] + H+ [cytosol] | several | - | k141_51_19 or k141_64_139 | -
FE2Gabcpp: Iron (II) transport via ABC system (GTP) (periplasm) | Fe2+ [periplasm] + GTP [cytosol] + H2O [cytosol] => Fe2+ [cytosol] + GDP [cytosol] + H+ [cytosol] + Phosphate [cytosol] | several | - | k141_47_44 | -
FE2t4pp: Iron(II) transport out via antiport (periplasm) | Fe2+ [cytosol] + H+ [periplasm] + Potassium [periplasm] => Fe2+ [periplasm] + H+ [cytosol] + Potassium [cytosol] | several | - | k141_13_28 or k141_57_71 or (k141_13_28 and k141_42_209) or (k141_42_209 and k141_57_71) | -
FORt2pp: Formate transport via proton symport (uptake only, periplasm) | Formate [periplasm] + H+ [periplasm] => Formate [cytosol] + H+ [cytosol] | several | - | k141_49_169 | -
FORtppi: Formate transport via diffusion (cytoplasm to periplasm) | Formate [cytosol] => Formate [periplasm] | several | - | k141_49_169 | -
GLYBabcpp: Glycine betaine transport via ABC system (periplasm) | ATP [cytosol] + Glycine betaine [periplasm] + H2O [cytosol] => ADP [cytosol] + Glycine betaine [cytosol] + H+ [cytosol] + Phosphate [cytosol] | several | - | k141_12_19 or k141_43_114 or k141_47_34 | -
GLYBt3pp: Glycine betaine transport via proton antiport (periplasm) | Glycine betaine [cytosol] + H+ [periplasm] => Glycine betaine [periplasm] + H+ [cytosol] | several | - | - | -
MELIBt2pp: Melibiose transport in via symport (periplasm) | H+ [periplasm] + Melibiose [periplasm] => H+ [cytosol] + Melibiose [cytosol] | several | - | - | -
MELIBt3ipp: Melibiose transport in via antiport (periplasm) | H+ [periplasm] + Melibiose [cytosol] => H+ [cytosol] + Melibiose [periplasm] | several | - | k141_69_17 | -